Glyoxylate and dicarboxylate metabolism in Rickettsia prowazekii str. NMRC Madrid E
Subsystem of 1290427.3 (emmamglass/PATHGENN), a genome-scale metabolic model of Rickettsia prowazekii str. NMRC Madrid E. It holds 4 reactions and 6 genes.
The model file names no subsystems; reactions are grouped by the subsystem or pathway that their identifiers have in BiGG, VMH, KEGG or MetaCyc, so a group may be only a fragment of its pathway.
The model names genes by KEGG entries, such as rpr:RP805. These are probably homologs, not this organism's own genes.

1. Aminomethyltransferase (rxn19763_c), EC 1.4.4.2, 1.8.1.4, 2.1.2.10
   Glycine + NAD + Tetrahydrofolate ⇌ NADH + CO2 + NH3 + 5-10-Methylenetetrahydrofolate  (cytosol)
   Genes: rpr:RP805 or hwa:HQ_3112A or rpo:MA1_02235

2. Nad+ Oxidoreductase (rxn33328_c), EC 1.17.1.9, 1.2.1.2
   NAD + Formate → NADH + CO2  (cytosol)
   Genes: colw:A3Q33_18170

3. (S)-2-Hydroxy-Acid Oxidase (rxn34231_c), EC 1.1.3.15
   Glycolate + O2 → H2O2 + Glyoxalate  (cytosol)
   Genes: brn:D1F64_04250

4. (R)-3-Hydroxybutanoyl-CoA:NADP+ oxidoreductase (rxn01453_c), EC 1.1.1.36
   (R)-3-Hydroxybutanoyl-CoA + NADP ⇌ NADPH + H+ + Acetoacetyl-CoA  (cytosol)
   Genes: rpr:RP035

Genes: rpr:RP805, hwa:HQ_3112A, rpo:MA1_02235, colw:A3Q33_18170, brn:D1F64_04250, rpr:RP035